Lactobacillus acidophilus (jmcamza/biotech-strains-gems): Glycolysis / Gluconeogenesis
Organism: Lactobacillus acidophilus
18 reactions and 26 genes.
The model file names no subsystems; reactions are grouped by the subsystem or pathway that their identifiers have in BiGG, VMH, KEGG or MetaCyc, so a group may be only a fragment of its pathway.

- D-Glycerate 2-phosphate ⇌ H2O + Phosphoenolpyruvate in the cytosol. Enolase (EC 4.2.1.11), encoded by eno [WP_003546959_1].
- ADP + H+ + Phosphoenolpyruvate → ATP + Pyruvate in the cytosol. Pyruvate kinase (EC 2.7.1.40), encoded by WP_003547072.1.
- L-Lactate + Nicotinamide adenine dinucleotide ⇌ H+ + Nicotinamide adenine dinucleotide - reduced + Pyruvate in the cytosol. L-lactate dehydrogenase (EC 1.1.1.27), encoded by SO785_RS07400 [WP_003549000_1] or SO785_RS00975 [WP_011254509_1].
- D-Glycerate 2-phosphate ⇌ 3-Phospho-D-glycerate in the cytosol. Phosphoglycerate mutase (EC 5.4.2.12), encoded by SO785_RS06160 [WP_003546208_1] or SO785_RS04545 [WP_003546826_1] or SO785_RS07835 [WP_003548802_1] or SO785_RS07095 [WP_003549072_1] or SO785_RS00555 [WP_003549989_1] or SO785_RS06340 [WP_011254160_1].
- 3-Phospho-D-glycerate + ATP ⇌ 3-Phospho-D-glyceroyl phosphate + ADP in the cytosol. Phosphoglycerate kinase (EC 2.7.2.3), encoded by SO785_RS05145 [WP_003546602_1].
- Glyceraldehyde 3-phosphate + Nicotinamide adenine dinucleotide + Phosphate ⇌ 3-Phospho-D-glyceroyl phosphate + H+ + Nicotinamide adenine dinucleotide - reduced in the cytosol. Glyceraldehyde-3-phosphate dehydrogenase (EC 1.2.1.59), encoded by gap [WP_003546601_1].
- D-Fructose 6-phosphate ⇌ Dihydroxyacetone + Glyceraldehyde 3-phosphate in the cytosol. Fructose 6-phosphate aldolase (EC 4.1.2), no gene assigned.
- D-Fructose 1,6-bisphosphate ⇌ Dihydroxyacetone phosphate + Glyceraldehyde 3-phosphate in the cytosol. Fructose-bisphosphate aldolase (EC 4.1.2.13), encoded by WP_011254510.1.
- Dihydroxyacetone phosphate ⇌ Glyceraldehyde 3-phosphate in the cytosol. Triose-phosphate isomerase (EC 5.3.1.1), encoded by SO785_RS05145 [WP_003546602_1] or tpiA [WP_003546605_1].
- D-Glucose 6-phosphate + H2O → D-Glucose + Phosphate in the cytosol. Glucose-6-phosphate phosphatase (EC 3.1.3.9), encoded by SO785_RS05655 [WP_003546391_1] or WP_011254015.1.
- ATP + D-Glucose → ADP + D-Glucose 6-phosphate + H+ in the cytosol. Hexokinase (D-glucose:ATP) (EC 2.7.1.2), encoded by SO785_RS02060 [WP_011254436_1].
- D-Glucose 6-phosphate ⇌ D-Fructose 6-phosphate in the cytosol. Glucose-6-phosphate isomerase (EC 5.3.1.9), encoded by SO785_RS04910 [WP_003546706_1].
- ATP + D-Fructose 6-phosphate → ADP + D-Fructose 1,6-bisphosphate + H+ in the cytosol. Phosphofructokinase (EC 2.7.1.11), encoded by pfkA [WP_003547070_1].
- Glycogen → Branching glycogen in the cytosol. 1,4-alpha-glucan branching enzyme (glycogen -> bglycogen) (EC 2.4.1.18), encoded by WP_011254224.1.
- Branching glycogen + Phosphate → D-Glucose 1-phosphate in the cytosol. Glycogen phosphorylase (EC 2.4.1.1), encoded by SO785_RS05220 [WP_003546577_1].
- ATP + D-Glucose 1-phosphate + H+ → ADPglucose + Diphosphate in the cytosol. Glucose-1-phosphate adenylyltransferase (EC 2.7.7.27), encoded by galU [WP_003546456_1] or SO785_RS05235 [WP_003546570_1] or glgD [WP_003546573_1].
- ADPglucose → ADP + Glycogen + H+ in the cytosol. Glycogen synthase (ADPGlc) (EC 2.4.1.21), encoded by SO785_RS06050 [WP_003546257_1] or glgA [WP_003546574_1].
- Glycogen + Phosphate → D-Glucose 1-phosphate in the cytosol. Glycogen phosphorylase, encoded by SO785_RS05220 [WP_003546577_1] or WP_011254224.1.